One subsystem of cl2-2b_transposed_filled_constrained (YahyaFarooqi/AntiGEM), a genome-scale metabolic model of Bacillus subtilis subsp. subtilis str. 168: 17 reactions and 18 genes.
The model file names no subsystems; reactions are grouped by the subsystem or pathway that their identifiers have in BiGG, VMH, KEGG or MetaCyc, so a group may be only a fragment of its pathway.

- 2 D-Alanine + ATP → ADP + D-Alanyl-D-alanine + H+ + Phosphate in the cytosol. D-alanine-D-alanine ligase (reversible) (EC 6.3.2.4), encoded by ddlA.
- D-Alanyl-D-alanine + ATP + UDP-N-acetylmuramoyl-L-alanyl-D-gamma-glutamyl-meso-2,6-diaminopimelate → ADP + H+ + Phosphate + UDP-N-acetylmuramoyl-L-alanyl-D-glutamyl-meso-2,6-diaminopimeloyl-D-alanyl-D-alanine in the cytosol. UDP-N-acetylmuramoyl-L-alanyl-D-glutamyl-meso-2,6-diaminopimeloyl-D-alanyl-D-alanine synthetase (EC 6.3.2.10), encoded by murF.
- Undecaprenyl phosphate + UDP-N-acetylmuramoyl-L-alanyl-D-glutamyl-meso-2,6-diaminopimeloyl-D-alanyl-D-alanine → Undecaprenyl-diphospho-N-acetylmuramoyl-L-alanyl-D-glutamyl-meso-2,6-diaminopimeloyl-D-alanyl-D-alanine + UMP in the cytosol. Phospho-N-acetylmuramoyl-pentapeptide-transferase (meso-2,6-diaminopimelate) (EC 2.7.8.13), encoded by mraY.
- UDP-N-acetyl-D-glucosamine + Undecaprenyl-diphospho-N-acetylmuramoyl-L-alanyl-D-glutamyl-meso-2,6-diaminopimeloyl-D-alanyl-D-alanine → H+ + Undecaprenyl-diphospho-N-acetylmuramoyl-(N-acetylglucosamine)-L-ala-D-glu-meso-2,6-diaminopimeloyl-D-ala-D-ala + UDP in the cytosol. UDP-N-acetylglucosamine-N-acetylmuramyl-(pentapeptide)pyrophosphoryl-undecaprenol N-acetylglucosamine transferase (EC 2.4.1.227), encoded by murG.
- D-Glucose 1-phosphate + H+ + UTP → Diphosphate + UDPglucose in the cytosol. UTP-glucose-1-phosphate uridylyltransferase (irreversible) (EC 2.7.7.9, 2.7.7.64), encoded by gtaB.
- D-Fructose 6-phosphate + L-Glutamine → D-Glucosamine 6-phosphate + L-Glutamate in the cytosol. Glutamine-fructose-6-phosphate transaminase (EC 2.6.1.16), encoded by glmS.
- D-Glucosamine 6-phosphate → D-Glucosamine 1-phosphate in the cytosol. Phosphoglucosamine mutase (EC 5.4.2.10), encoded by glmM.
- Acetyl-CoA + D-Glucosamine 1-phosphate → N-Acetyl-D-glucosamine 1-phosphate + CoA + H+ in the cytosol. Glucosamine-1-phosphate N-acetyltransferase (EC 2.3.1.4, 2.3.1.157), encoded by glmU.
- N-Acetyl-D-glucosamine 1-phosphate + H+ + UTP → Diphosphate + UDP-N-acetyl-D-glucosamine in the cytosol. UDP-N-acetylglucosamine diphosphorylase (EC 2.7.7.23), encoded by glmU.
- UDP-N-acetyl-D-glucosamine → UDP-N-acetyl-D-mannosamine in the cytosol. UDP-N-acetylglucosamine 2-epimerase (EC 5.1.3.14), encoded by mnaA.
- Phosphoenolpyruvate + UDP-N-acetyl-D-glucosamine → Phosphate + UDP-N-acetyl-3-O-(1-carboxyvinyl)-D-glucosamine in the cytosol. UDP-N-acetylglucosamine 1-carboxyvinyltransferase (EC 2.5.1.7), encoded by murAA or murAB.
- H+ + NADPH + UDP-N-acetyl-3-O-(1-carboxyvinyl)-D-glucosamine → NADP+ + UDP-N-acetylmuramate in the cytosol. UDP-N-acetylenolpyruvoylglucosamine reductase (EC 1.3.1.98), encoded by murB.
- L-Alanine + ATP + UDP-N-acetylmuramate → ADP + H+ + Phosphate + UDP-N-acetylmuramoyl-L-alanine in the cytosol. UDP-N-acetylmuramoyl-L-alanine synthetase (EC 6.3.2.8), encoded by murC.
- ATP + D-Glutamate + UDP-N-acetylmuramoyl-L-alanine → ADP + H+ + Phosphate + UDP-N-acetylmuramoyl-L-alanyl-D-glutamate in the cytosol. UDP-N-acetylmuramoyl-L-alanyl-D-glutamate synthetase (EC 6.3.2.9), encoded by murD.
- Meso-2,6-Diaminoheptanedioate + ATP + UDP-N-acetylmuramoyl-L-alanyl-D-glutamate → ADP + H+ + Phosphate + UDP-N-acetylmuramoyl-L-alanyl-D-gamma-glutamyl-meso-2,6-diaminopimelate in the cytosol. UDP-N-acetylmuramoyl-L-alanyl-D-glutamyl-meso-2,6-diaminopimelate synthetase (EC 6.3.2.13), encoded by murE.
- L-Glutamate → D-Glutamate in the cytosol. Glutamate racemase (EC 5.1.1.3), encoded by murI or rcmE.
- H2O + Undecaprenyl diphosphate → H+ + Phosphate + Undecaprenyl phosphate in the cytosol. Undecaprenyl-diphosphatase, encoded by uppP.

Subsystem: Cell Envelope Biosynthesis